Organism: Homo sapiens
Category: Metabolic

Summary:
A triglyceride (TG, triacylglycerol, TAG, or triacylglyceride) is an ester derived from glycerol and three fatty acids. Triglycerides are the main constituents of body fat in humans and other animals, as well as vegetable fat. They are also present in the blood to enable the bidirectional transference of adipose fat and blood glucose from the liver, and are a major component of human skin oils. (Wikipedia) De novo biosynthesis of triglycerides is also known as the phosphatidic acid pathway, and it is mainly associated with the liver and adipose tissue. All membrane-localized enzymes are coloured dark green in the image. First, dihydroxyacetone phosphate (or glycerone phosphate) from glycolysis is used by the cytosolic enzyme glycerol-3-phosphate dehydrogenase [NAD(+)] to synthesize sn-glycerol 3-phosphate. Second, the mitochondrial outer membrane enzyme glycerol-3-phosphate acyltransferase esterifies an acyl-group to the sn-1 position of sn-glycerol 3-phosphate to form 1-acyl-sn-glycerol 3-phosphate (lysophosphatidic acid or LPA). The next three steps are localized to the endoplasmic reticulum membrane. The enzyme 1-acyl-sn-glycerol-3-phosphate acyltransferase converts LPA into phosphatidic acid (1,2-diacyl-sn-glycerol 3-phosphate) by esterifying an acyl-group to the sn-2 position of the glycerol backbone. Next, magnesium-dependent phosphatidate phosphatase catalyzes the conversion of phosphatidic acid into diacylglycerol. Last, the enzyme diacylglycerol O-acyltransferase synthesizes triacylglycerol from diacylglycerol and a fatty acyl-CoA.

Proteins:
Glycerol-3-phosphate acyltransferase 1, mitochondrial (GPAM, Q9HCL2); Glycerol-3-phosphate dehydrogenase [NAD(+)], cytoplasmic (GPD1, P21695); 1-acyl-sn-glycerol-3-phosphate acyltransferase alpha (AGPAT1, Q99943); Diacylglycerol O-acyltransferase 1 (DGAT1, O75907); Phosphatidate phosphatase LPIN1 (LPIN1, Q14693)

Metabolites:
Arachidonyl-CoA; Coenzyme A; DG(20:4(5Z,8Z,11Z,14Z)/16:1(9Z)/0:0); Dihydroxyacetone phosphate; Glycerol 3-phosphate; Hydrogen Ion; LPA(20:4(5Z,8Z,11Z,14Z)/0:0); NAD; NADH; PA(20:4(5Z,8Z,11Z,14Z)/16:1(9Z)); Palmitoleyl-CoA; Phosphate; TG(20:4(5Z,8Z,11Z,14Z)/16:1(9Z)/18:3(9Z,12Z,15Z)); Water; alpha-Linolenoyl-CoA

Reactions:
1. NADH + Dihydroxyacetone phosphate + Hydrogen Ion => NAD + Glycerol 3-phosphate; catalysed by Glycerol-3-phosphate dehydrogenase [NAD(+)], cytoplasmic (GPD1)
2. Arachidonyl-CoA + Glycerol 3-phosphate => Coenzyme A + LPA(20:4(5Z,8Z,11Z,14Z)/0:0); catalysed by Glycerol-3-phosphate acyltransferase 1, mitochondrial (GPAM)
3. LPA(20:4(5Z,8Z,11Z,14Z)/0:0) + Palmitoleyl-CoA => Coenzyme A + PA(20:4(5Z,8Z,11Z,14Z)/16:1(9Z)); catalysed by 1-acyl-sn-glycerol-3-phosphate acyltransferase alpha (AGPAT1)
4. Water + PA(20:4(5Z,8Z,11Z,14Z)/16:1(9Z)) => DG(20:4(5Z,8Z,11Z,14Z)/16:1(9Z)/0:0) + Phosphate; catalysed by Phosphatidate phosphatase LPIN1 (LPIN1)
5. alpha-Linolenoyl-CoA + DG(20:4(5Z,8Z,11Z,14Z)/16:1(9Z)/0:0) => Coenzyme A + TG(20:4(5Z,8Z,11Z,14Z)/16:1(9Z)/18:3(9Z,12Z,15Z)); catalysed by Diacylglycerol O-acyltransferase 1 (DGAT1)

Linked pathways:
Glycolysis via Dihydroxyacetone phosphate

References:
PMID 18238778, PMID 21873652, PMID 16214399, PMID 8944226, PMID 24549054, PMID 7772607, PMID 14702039, PMID 17974005

Pathway: De Novo Triacylglycerol Biosynthesis TG(20:4(5Z,8Z,11Z,14Z)/16:1(9Z)/18:3(9Z,12Z,15Z)) (SMP0024801, PW025676)